One subsystem of S1SBMLmodel (Benjamin-Reyes-S/MitoCore-curation-workflow), a genome-scale metabolic model of Homo sapiens: 23 reactions and 11 genes.

reaction | equation | compartment | EC | gene rule | PMID
G6PDH2r beta-D-Glucose 6-phosphate + NADP+ --> D-Glucono-1,5-lactone 6-phosphate + NADPH + H+ | NADP [cytosol] + D-Glucose 6-phosphate [cytosol] + 0.000198652 prot_pool pseudometabolite for unmeasured proteins [autoPACMEN] => H [cytosol] + NADPH [cytosol] + D-Glucono-1,5-lactone 6-phosphate [cytosol] + arm reaction metabolite for splitting of G6PDH2r [sMOMENT] | several | 1.1.1.49, 1.1.1.363, 1.1.1.47 | H6PD | -
PGL D-Glucono-1,5-lactone 6-phosphate + H2O --> 6-Phospho-D-gluconate | H2O [cytosol] + D-Glucono-1,5-lactone 6-phosphate [cytosol] + 0.00172675 prot_pool pseudometabolite for unmeasured proteins [autoPACMEN] => H [cytosol] + 6-Phospho-D-gluconate [cytosol] + arm reaction metabolite for splitting of PGL [sMOMENT] | several | 3.1.1.31 | H6PD | -
GND 6-Phospho-D-gluconate + NADP+ --> D-Ribulose 5-phosphate + CO2 + NADPH + H+ | NADP [cytosol] + 6-Phospho-D-gluconate [cytosol] + 1.32275e-05 Pseudo-metabolite of protein ENSG00000142657 [sMOMENT] + 0.00070291 prot_pool pseudometabolite for unmeasured proteins [autoPACMEN] => NADPH [cytosol] + CO2 [cytosol] + D-Ribulose 5-phosphate [cytosol] | several | 1.1.1.44, 1.1.1.351 | PGD | -
GND 6-Phospho-D-gluconate + NADP+ --> D-Ribulose 5-phosphate + CO2 + NADPH + H+ | NADPH [cytosol] + CO2 [cytosol] + D-Ribulose 5-phosphate [cytosol] + 1.32275e-05 Pseudo-metabolite of protein ENSG00000142657 [sMOMENT] + 0.00070291 prot_pool pseudometabolite for unmeasured proteins [autoPACMEN] => NADP [cytosol] + 6-Phospho-D-gluconate [cytosol] | several | 1.1.1.44, 1.1.1.351 | PGD | -
RPI D-Ribose 5-phosphate --> D-Ribulose 5-phosphate | D-Ribulose 5-phosphate [cytosol] + 6.75858e-07 Pseudo-metabolite of protein ENSG00000153574 [sMOMENT] + 2.24851e-05 prot_pool pseudometabolite for unmeasured proteins [autoPACMEN] => D-Ribose 5-phosphate [cytosol] | several | 5.3.1.6 | RPIA | -
RPI D-Ribose 5-phosphate --> D-Ribulose 5-phosphate | D-Ribose 5-phosphate [cytosol] + 6.75858e-07 Pseudo-metabolite of protein ENSG00000153574 [sMOMENT] + 2.24851e-05 prot_pool pseudometabolite for unmeasured proteins [autoPACMEN] => D-Ribulose 5-phosphate [cytosol] | several | 5.3.1.6 | RPIA | -
RPE D-Ribulose 5-phosphate --> D-Xylulose 5-phosphate | D-Ribulose 5-phosphate [cytosol] + 2.39684e-05 prot_pool pseudometabolite for unmeasured proteins [autoPACMEN] => D-Xylulose 5-phosphate [cytosol] + arm reaction metabolite for splitting of RPE forward [sMOMENT] | several | 5.1.3.1 | RPEL1 | -
RPE D-Ribulose 5-phosphate --> D-Xylulose 5-phosphate | D-Xylulose 5-phosphate [cytosol] + 1.44809e-05 prot_pool pseudometabolite for unmeasured proteins [autoPACMEN] => D-Ribulose 5-phosphate [cytosol] + arm reaction metabolite for splitting of RPE [sMOMENT] | several | 5.1.3.1 | RPEL1 | -
RPE D-Ribulose 5-phosphate --> D-Xylulose 5-phosphate | D-Ribulose 5-phosphate [cytosol] + 9.57854e-07 Pseudo-metabolite of protein ENSG00000197713 [sMOMENT] + 2.38774e-05 prot_pool pseudometabolite for unmeasured proteins [autoPACMEN] => D-Xylulose 5-phosphate [cytosol] + arm reaction metabolite for splitting of RPE forward [sMOMENT] | several | 5.1.3.1 | RPE | -
RPE D-Ribulose 5-phosphate --> D-Xylulose 5-phosphate | D-Xylulose 5-phosphate [cytosol] + 5.78704e-07 Pseudo-metabolite of protein ENSG00000197713 [sMOMENT] + 1.44259e-05 prot_pool pseudometabolite for unmeasured proteins [autoPACMEN] => D-Ribulose 5-phosphate [cytosol] + arm reaction metabolite for splitting of RPE [sMOMENT] | several | 5.1.3.1 | RPE | -
TKT1 D-Ribose 5-phosphate + D-Xylulose 5-phosphate --> Sedoheptulose 7-phosphate + D-Glyceraldehyde 3-phosphate | D-Ribose 5-phosphate [cytosol] + D-Xylulose 5-phosphate [cytosol] + 0.00040329 prot_pool pseudometabolite for unmeasured proteins [autoPACMEN] => D-Glyceraldehyde 3-phosphate [cytosol] + Sedoheptulose 7-phosphate [cytosol] + arm reaction metabolite for splitting of TKT1 forward [sMOMENT] | several | 2.2.1.1 | TKTL1 or TKTL2 | -
TKT1 D-Ribose 5-phosphate + D-Xylulose 5-phosphate --> Sedoheptulose 7-phosphate + D-Glyceraldehyde 3-phosphate | D-Glyceraldehyde 3-phosphate [cytosol] + Sedoheptulose 7-phosphate [cytosol] + 0.00453701 prot_pool pseudometabolite for unmeasured proteins [autoPACMEN] => D-Ribose 5-phosphate [cytosol] + D-Xylulose 5-phosphate [cytosol] + arm reaction metabolite for splitting of TKT1 [sMOMENT] | several | 2.2.1.1 | TKTL1 or TKTL2 | -
TKT1 D-Ribose 5-phosphate + D-Xylulose 5-phosphate --> Sedoheptulose 7-phosphate + D-Glyceraldehyde 3-phosphate | D-Ribose 5-phosphate [cytosol] + D-Xylulose 5-phosphate [cytosol] + 6.17284e-06 Pseudo-metabolite of protein ENSG00000163931 [sMOMENT] + 0.000419 prot_pool pseudometabolite for unmeasured proteins [autoPACMEN] => D-Glyceraldehyde 3-phosphate [cytosol] + Sedoheptulose 7-phosphate [cytosol] + arm reaction metabolite for splitting of TKT1 forward [sMOMENT] | several | 2.2.1.1 | TKT | -
TKT1 D-Ribose 5-phosphate + D-Xylulose 5-phosphate --> Sedoheptulose 7-phosphate + D-Glyceraldehyde 3-phosphate | D-Glyceraldehyde 3-phosphate [cytosol] + Sedoheptulose 7-phosphate [cytosol] + 6.94444e-05 Pseudo-metabolite of protein ENSG00000163931 [sMOMENT] + 0.00471375 prot_pool pseudometabolite for unmeasured proteins [autoPACMEN] => D-Ribose 5-phosphate [cytosol] + D-Xylulose 5-phosphate [cytosol] + arm reaction metabolite for splitting of TKT1 [sMOMENT] | several | 2.2.1.1 | TKT | -
TKT2 D-Erythrose 4-phosphate + D-Xylulose 5-phosphate --> beta-D-Fructose 6-phosphate + D-Glyceraldehyde 3-phosphate | D-Xylulose 5-phosphate [cytosol] + D-Erythrose 4-phosphate [cytosol] + 0.00029509 prot_pool pseudometabolite for unmeasured proteins [autoPACMEN] => D-Glyceraldehyde 3-phosphate [cytosol] + D-Fructose 6-phosphate [cytosol] + arm reaction metabolite for splitting of TKT2 forward [sMOMENT] | several | 2.2.1.1 | TKTL1 or TKTL2 | -
TALA Sedoheptulose 7-phosphate + D-Glyceraldehyde 3-phosphate --> D-Erythrose 4-phosphate + beta-D-Fructose 6-phosphate | D-Fructose 6-phosphate [cytosol] + D-Erythrose 4-phosphate [cytosol] + 2.00417e-05 Pseudo-metabolite of protein ENSG00000177156 [sMOMENT] + 0.000752365 prot_pool pseudometabolite for unmeasured proteins [autoPACMEN] => D-Glyceraldehyde 3-phosphate [cytosol] + Sedoheptulose 7-phosphate [cytosol] | several | 2.2.1.2 | TALDO1 | -
TALA Sedoheptulose 7-phosphate + D-Glyceraldehyde 3-phosphate --> D-Erythrose 4-phosphate + beta-D-Fructose 6-phosphate | D-Glyceraldehyde 3-phosphate [cytosol] + Sedoheptulose 7-phosphate [cytosol] + 2.00417e-05 Pseudo-metabolite of protein ENSG00000177156 [sMOMENT] + 0.000752365 prot_pool pseudometabolite for unmeasured proteins [autoPACMEN] => D-Fructose 6-phosphate [cytosol] + D-Erythrose 4-phosphate [cytosol] | several | 2.2.1.2 | TALDO1 | -
TKT2 D-Erythrose 4-phosphate + D-Xylulose 5-phosphate --> beta-D-Fructose 6-phosphate + D-Glyceraldehyde 3-phosphate | D-Xylulose 5-phosphate [cytosol] + D-Erythrose 4-phosphate [cytosol] + 4.51671e-06 Pseudo-metabolite of protein ENSG00000163931 [sMOMENT] + 0.000306585 prot_pool pseudometabolite for unmeasured proteins [autoPACMEN] => D-Glyceraldehyde 3-phosphate [cytosol] + D-Fructose 6-phosphate [cytosol] + arm reaction metabolite for splitting of TKT2 forward [sMOMENT] | several | 2.2.1.1 | TKT | -
TKT2 D-Erythrose 4-phosphate + D-Xylulose 5-phosphate --> beta-D-Fructose 6-phosphate + D-Glyceraldehyde 3-phosphate | D-Glyceraldehyde 3-phosphate [cytosol] + D-Fructose 6-phosphate [cytosol] + 0.00453701 prot_pool pseudometabolite for unmeasured proteins [autoPACMEN] => D-Xylulose 5-phosphate [cytosol] + D-Erythrose 4-phosphate [cytosol] + arm reaction metabolite for splitting of TKT2 [sMOMENT] | several | 2.2.1.1 | TKTL1 or TKTL2 | -
TKT2 D-Erythrose 4-phosphate + D-Xylulose 5-phosphate --> beta-D-Fructose 6-phosphate + D-Glyceraldehyde 3-phosphate | D-Glyceraldehyde 3-phosphate [cytosol] + D-Fructose 6-phosphate [cytosol] + 6.94444e-05 Pseudo-metabolite of protein ENSG00000163931 [sMOMENT] + 0.00471375 prot_pool pseudometabolite for unmeasured proteins [autoPACMEN] => D-Xylulose 5-phosphate [cytosol] + D-Erythrose 4-phosphate [cytosol] + arm reaction metabolite for splitting of TKT2 [sMOMENT] | several | 2.2.1.1 | TKT | -
PGL D-Glucono-1,5-lactone 6-phosphate + H2O --> 6-Phospho-D-gluconate | H2O [cytosol] + D-Glucono-1,5-lactone 6-phosphate [cytosol] + 1.9425e-05 Pseudo-metabolite of protein ENSG00000130313 [sMOMENT] + 0.000535101 prot_pool pseudometabolite for unmeasured proteins [autoPACMEN] => H [cytosol] + 6-Phospho-D-gluconate [cytosol] + arm reaction metabolite for splitting of PGL [sMOMENT] | several | 3.1.1.31 | PGLS | -
G6PDH2r beta-D-Glucose 6-phosphate + NADP+ --> D-Glucono-1,5-lactone 6-phosphate + NADPH + H+ | NADP [cytosol] + D-Glucose 6-phosphate [cytosol] + 2.23474e-06 Pseudo-metabolite of protein ENSG00000160211 [sMOMENT] + 0.000132424 prot_pool pseudometabolite for unmeasured proteins [autoPACMEN] => H [cytosol] + NADPH [cytosol] + D-Glucono-1,5-lactone 6-phosphate [cytosol] + arm reaction metabolite for splitting of G6PDH2r [sMOMENT] | several | 1.1.1.49, 1.1.1.363, 1.1.1.47 | G6PD | -
G6PDH2r beta-D-Glucose 6-phosphate + NADP+ --> D-Glucono-1,5-lactone 6-phosphate + NADPH + H+ | NADP [cytosol] + D-Glucose 6-phosphate [cytosol] + 2.23474e-06 Pseudo-metabolite of protein ENSG00000130313 [sMOMENT] + 6.15603e-05 prot_pool pseudometabolite for unmeasured proteins [autoPACMEN] => H [cytosol] + NADPH [cytosol] + D-Glucono-1,5-lactone 6-phosphate [cytosol] + arm reaction metabolite for splitting of G6PDH2r [sMOMENT] | several | 1.1.1.49, 1.1.1.363, 1.1.1.47 | PGLS | -

Genes: H6PD, G6PD, PGLS, PGD, RPIA, RPEL1, RPE, TKTL1, TKTL2, TKT, TALDO1

Subsystem: Pentose phosphate pathway